Phenylalanine metabolism in Streptococcus mutans UA159
Subsystem of 210007.7 (emmamglass/PATHGENN), a genome-scale metabolic model of Streptococcus mutans UA159. It holds 11 reactions and 18 genes.
The model file names no subsystems; reactions are grouped by the subsystem or pathway that their identifiers have in BiGG, VMH, KEGG or MetaCyc, so a group may be only a fragment of its pathway.
Identifiers like fbt:D770_25305 are KEGG genes, often of other species, which seem to stand in for this genome's matching genes.

1. 2-phenylacetamide amidohydrolase, EC 3.5.1.4
   2-Phenylacetamide + H2O + H+ <-> NH3 + PACT  (cytosol)
   Genes: fbt:D770_25305 or vei:Veis_0353 or smu:SMU_1218 or lagg:B0E33_10030

2. Phenylacetate-Coa Ligase, EC 6.2.1.30
   PACT + ATP + CoA -> Phenylacetyl-CoA + PPi + AMP + 2 H+  (cytosol)
   Genes: dalk:DSCA_28400 or dwd:DSCW_47150 or dov:DSCO28_35770 or dba:Dbac_1405

3. R09840, EC 3.1.2.-
   H2O + Phenylacetyl-CoA -> 2-phenylacetate + CoA + H+  (cytosol)
   Genes: aarg:Aargi30884_27200

4. Phenylacetyl-Coa:Oxygen Oxidoreductase (1,2-Epoxidizing), EC 1.14.13.149
   O2 + NADPH + H+ + Phenylacetyl-CoA -> 2-(1,2-Epoxy-1,2-dihydrophenyl)acetyl-CoA + H2O + NADP  (cytosol)
   Genes: anx:ACH33_08155

5. Caffeoyl-CoA O-methyltransferase, EC 2.1.1.104
   Caffeoyl-CoA + S-Adenosyl-L-methionine <-> Feruloyl-CoA + S-Adenosyl-homocysteine + H+  (cytosol)
   Genes: fnu:FN0314

6. Phenylalanine Transaminase, EC 2.6.1.1, 2.6.1.5, 2.6.1.57
   Phenylpyruvate + L-Glutamate <-> L-Phenylalanine + 2-Oxoglutarate  (cytosol)
   Genes: smu:SMU_1273 or nbv:T478_0471 or mdv:C5Q96_00430

7. 2,3-Dehydroadipyl-Coa Hydratase, EC 4.2.1.17
   (3S)-3-Hydroxyadipyl-CoA <-> 5-Carboxy-2-pentenoyl-CoA + H2O  (cytosol)
   Genes: dex:HWD60_13890

8. N-Benzoylglycine amidohydrolase, EC 3.5.1.32
   Hippurate + H2O <-> Glycine + Benzoate  (cytosol)
   Genes: ngg:RG540_CH38170

9. 2-oxopent-4-enoate hydratase, EC 4.2.1.80
   Oxopent-4-enoate + H2O <-> 4-Hydroxy-2-oxovalerate  (cytosol)
   Genes: ebw:BWG_0239

10. 4-Hydroxy-2-Oxopentanoate Pyruvate-Lyase (Acetaldehyde-Forming), EC 4.1.3.39
   Pyruvate + Acetaldehyde <-> 4-Hydroxy-2-oxovalerate  (cytosol)

11. Acetaldehyde Dehydrogenase (Acetylating), EC 1.2.1.10
   NAD + CoA + Acetaldehyde <-> NADH + Acetyl-CoA + H+  (cytosol)
   Genes: smu:SMU_148

Genes: dalk:DSCA_28400, dwd:DSCW_47150, dov:DSCO28_35770, dba:Dbac_1405, fbt:D770_25305, vei:Veis_0353, smu:SMU_1218, lagg:B0E33_10030, fnu:FN0314, smu:SMU_1273, nbv:T478_0471, mdv:C5Q96_00430, aarg:Aargi30884_27200, anx:ACH33_08155, dex:HWD60_13890, ngg:RG540_CH38170, ebw:BWG_0239, smu:SMU_148